AGORA2 Bacillus amyloliquefaciens DSM7: Butanoate metabolism
Organism: Bacillus amyloliquefaciens DSM7
16 reactions and 21 genes.

1. acetolactate decarboxylase, EC 4.1.1.5
   (S)-2-Acetolactate + H+ -> (R)-Acetoin + CO2  (cytosol)
   Genes: g.2986.peg.2570

2. acetoin dehydrogenase complex, EC 2.3.1.190
   (R)-Acetoin + CoA + NAD+ <-> Acetaldehyde + Acetyl-CoA + H+ + NADH  (cytosol)
   Genes: (g.2986.peg.4016) and (g.2986.peg.4174) and (g.2986.peg.4199) and (g.2986.peg.4151)

3. Acetyl-CoA:acetoacetyl-CoA transferase, reversible, EC 2.8.3.8
   Acetoacetyl-CoA + Acetate <-> Acetoacetate + Acetyl-CoA  (cytosol)
   Genes: (g.2986.peg.1424) and (g.2986.peg.1356)

4. butyrate---acetoacetate CoA-transferase, EC 2.8.3.9
   Acetoacetate + Butanoyl-CoA <-> Acetoacetyl-CoA + Butyrate  (cytosol)
   Genes: g.2986.peg.1049

5. acetoacetyl-CoA reductase reversible
   Acetoacetyl-CoA + H+ + NADPH -> (S)-3-hydroxybutanoyl-CoA(4-) + NADP+  (cytosol)
   Genes: ((g.2986.peg.1162 or g.2986.peg.1042)) or ((g.2986.peg.1162 or g.2986.peg.1042))

6. Acetyl-CoA:butyrate-CoA transferase, reversible, EC 2.8.3.8
   Acetate + Butanoyl-CoA <-> Acetyl-CoA + Butyrate  (cytosol)
   Genes: (g.2986.peg.1424) and (g.2986.peg.1356)

7. Butyrate kinase, reversible, EC 2.7.2.7
   ATP + Butyrate <-> ADP + Butanoyl phosphate  (cytosol)
   Genes: g.2986.peg.1766

8. Phosphate butyryltransferase (EC 2.3.1.19)
   Butanoyl-CoA + phosphate <-> Butanoyl phosphate + CoA  (cytosol)
   Genes: g.2986.peg.1090

9. (R)-3-Hydroxybutanoate:NAD+ oxidoreductase, EC 1.1.1.30
   (R)-3-hydroxybutyrate + NAD+ <-> Acetoacetate + H+ + NADH  (cytosol)
   Genes: g.2986.peg.1953

10. R R butanediol dehydrogenase, EC 1.1.1.4
   R R 2 3 Butanediol + NAD+ <-> (R)-Acetoin + H+ + NADH  (cytosol)
   Genes: g.2986.peg.3224

11. Hydroxymethylglutaryl-CoA lyase, EC 4.1.3.4
   Hydroxymethylglutaryl-CoA -> Acetoacetate + Acetyl-CoA  (cytosol)
   Genes: g.2986.peg.1549

12. malate decarboxylating oxidoreductase (decarboxylating), EC 1.1.1.83
   D-Malate + NAD+ -> CO2 + NADH + Pyruvate  (cytosol)
   Genes: (g.2986.peg.3099) and (g.2986.peg.3099)

13. (S,S)-Butane-2,3-diol:NAD+ oxidoreductase, EC 1.1.1.76
   (S,S)-2,3-Butanediol + NAD+ <-> (S)-Acetoin + H+ + NADH  (cytosol)
   Genes: g.2986.peg.3224

14. succinate-semialdehyde dehydrogenase (NADP), reversible, EC 1.2.1.16
   H2O + NADP+ + Succinic semialdehyde <-> 2 H+ + NADPH + Succinate  (cytosol)
   Genes: g.2986.peg.3661

15. acyl-CoA dehydrogenase (butanoyl-CoA), EC 1.3.8.1
   crotonoyl-CoA(4-) + H+ + NADH <-> Butanoyl-CoA + NAD+  (cytosol)
   Genes: g.2986.peg.1361 or g.2986.peg.2869 or g.2986.peg.3035

16. acyl-CoA dehydrogenase (butanoyl-CoA)
   Butanoyl-CoA + FAD -> crotonoyl-CoA(4-) + FADH2  (cytosol)
   Genes: g.2986.peg.1644